Glycolysis / Gluconeogenesis - Geobacillus thermoleovorans CCB_US3_UF5
KEGG pathway gte00010
Organism: Geobacillus thermoleovorans CCB_US3_UF5 (Prokaryotes > Bacteria > Bacilli > Geobacillus)
Projected from a reference pathway through KEGG orthologs, so not all of it need apply to this organism.
Class: Metabolism > Carbohydrate metabolism

Glycolysis is the process of converting glucose into pyruvate and generating small amounts of ATP (energy) and NADH (reducing power). It is a central pathway that produces important precursor metabolites: six-carbon compounds of glucose-6P and fructose-6P and three-carbon compounds of glycerone-P, glyceraldehyde-3P, glycerate-3P, phosphoenolpyruvate, and pyruvate. Acetyl-CoA, another important precursor metabolite, is produced by oxidative decarboxylation of pyruvate. When the enzyme genes of this pathway are examined in completely sequenced genomes, the reaction steps of three-carbon compounds from glycerone-P to pyruvate form a conserved core module, which is found in almost all organisms and which sometimes contains operon structures in bacterial genomes. Gluconeogenesis is a synthesis pathway of glucose from noncarbohydrate precursors. It is essentially a reversal of glycolysis with minor variations of alternative paths.

Glycolysis (Embden-Meyerhof pathway), glucose => pyruvate (module M00001, complete in this genome):
(1) alpha-D-Glucose => alpha-D-Glucose 6-phosphate. ATP + alpha-D-Glucose <=> ADP + alpha-D-Glucose 6-phosphate (R01786, EC 2.7.1.2). Catalysed by glucokinase: GTCCBUS3UF5_27560.
(2) alpha-D-Glucose 6-phosphate <=> D-Fructose 6-phosphate (R13199, EC 5.3.1.9). Catalysed by glucose-6-phosphate isomerase: GTCCBUS3UF5_32730.
(3) D-Fructose 6-phosphate => D-Fructose 1,6-bisphosphate. ATP + D-Fructose 6-phosphate <=> ADP + D-Fructose 1,6-bisphosphate (R00756, EC 2.7.1.11). Catalysed by 6-phosphofructokinase 1: GTCCBUS3UF5_30850.
(4) D-Fructose 1,6-bisphosphate <=> Glycerone phosphate + D-Glyceraldehyde 3-phosphate (R01068, EC 4.1.2.13). Catalysed by fructose-bisphosphate aldolase, class II: GTCCBUS3UF5_38010.
(5) Glycerone phosphate <=> D-Glyceraldehyde 3-phosphate. D-Glyceraldehyde 3-phosphate <=> Glycerone phosphate (R01015, EC 5.3.1.1). Catalysed by triosephosphate isomerase (TIM): GTCCBUS3UF5_34220.
(6) D-Glyceraldehyde 3-phosphate <=> 3-Phospho-D-glyceroyl phosphate. D-Glyceraldehyde 3-phosphate + Orthophosphate + NAD+ <=> 3-Phospho-D-glyceroyl phosphate + NADH + H+ (R01061, EC 1.2.1.12, 1.2.1.59). Catalysed by glyceraldehyde 3-phosphate dehydrogenase (phosphorylating): GTCCBUS3UF5_34240; glyceraldehyde-3-phosphate dehydrogenase (NAD(P)+) (phosphorylating): GTCCBUS3UF5_30710. Alternatively: D-Glyceraldehyde 3-phosphate + Orthophosphate + NADP+ <=> 3-Phospho-D-glyceroyl phosphate + NADPH + H+ (R01063, EC 1.2.1.59). Catalysed by glyceraldehyde-3-phosphate dehydrogenase (NAD(P)+) (phosphorylating): GTCCBUS3UF5_30710.
(7) 3-Phospho-D-glyceroyl phosphate <=> 3-Phospho-D-glycerate. ATP + 3-Phospho-D-glycerate <=> ADP + 3-Phospho-D-glyceroyl phosphate (R01512, EC 2.7.2.3). Catalysed by phosphoglycerate kinase: GTCCBUS3UF5_34230.
(8) 3-Phospho-D-glycerate <=> 2-Phospho-D-glycerate. 2-Phospho-D-glycerate <=> 3-Phospho-D-glycerate (R01518, EC 5.4.2.12). Catalysed by 2,3-bisphosphoglycerate-independent phosphoglycerate mutase: GTCCBUS3UF5_34210.
(9) 2-Phospho-D-glycerate <=> Phosphoenolpyruvate. 2-Phospho-D-glycerate <=> Phosphoenolpyruvate + H2O (R00658, EC 4.2.1.11). Catalysed by enolase 1/2/3: GTCCBUS3UF5_34200.
(10) Phosphoenolpyruvate => Pyruvate. ATP + Pyruvate <=> ADP + Phosphoenolpyruvate (R00200, EC 2.7.1.40). Catalysed by pyruvate kinase: GTCCBUS3UF5_33780, GTCCBUS3UF5_30840.

Gluconeogenesis, oxaloacetate => fructose-6P (module M00003, complete in this genome):
(1) Oxaloacetate => Phosphoenolpyruvate. ATP + Oxaloacetate <=> ADP + Phosphoenolpyruvate + CO2 (R00341, EC 4.1.1.49). Catalysed by phosphoenolpyruvate carboxykinase (ATP): GTCCBUS3UF5_32080.
(2) Phosphoenolpyruvate <=> 2-Phospho-D-glycerate. Reaction R00658 (GTCCBUS3UF5_34200), as in step 9 of module M00001.
(3) 2-Phospho-D-glycerate <=> 3-Phospho-D-glycerate. Reaction R01518 (GTCCBUS3UF5_34210), as in step 8 of module M00001.
(4) 3-Phospho-D-glycerate <=> 3-Phospho-D-glyceroyl phosphate. Reaction R01512 (GTCCBUS3UF5_34230), as in step 7 of module M00001.
(5) 3-Phospho-D-glyceroyl phosphate <=> D-Glyceraldehyde 3-phosphate. Reaction R01061 (GTCCBUS3UF5_34240, GTCCBUS3UF5_30710), as in step 6 of module M00001. Alternatively: Reaction R01063 (GTCCBUS3UF5_30710), as in step 6 of module M00001.
(6) D-Glyceraldehyde 3-phosphate <=> Glycerone phosphate. Reaction R01015 (GTCCBUS3UF5_34220), as in step 5 of module M00001.
(7) Glycerone phosphate + D-Glyceraldehyde 3-phosphate <=> D-Fructose 1,6-bisphosphate. Reaction R01068 (GTCCBUS3UF5_38010), as in step 4 of module M00001.
(8) D-Fructose 1,6-bisphosphate => D-Fructose 6-phosphate. D-Fructose 1,6-bisphosphate + H2O <=> D-Fructose 6-phosphate + Orthophosphate (R00762, EC 3.1.3.11). Catalysed by fructose-1,6-bisphosphatase II: GTCCBUS3UF5_37980.

Pyruvate oxidation, pyruvate => acetyl-CoA (module M00307, complete in this genome):
(1) Pyruvate + Thiamin diphosphate => 2-(alpha-Hydroxyethyl)thiamine diphosphate. Pyruvate + Thiamin diphosphate <=> 2-(alpha-Hydroxyethyl)thiamine diphosphate + CO2 (R00014, EC 1.2.4.1). Catalysed by pyruvate dehydrogenase E1 component subunit alpha: GTCCBUS3UF5_12350, GTCCBUS3UF5_36190; pyruvate dehydrogenase E1 component subunit beta: GTCCBUS3UF5_12360, GTCCBUS3UF5_36180.
(2) 2-(alpha-Hydroxyethyl)thiamine diphosphate + Enzyme N6-(lipoyl)lysine <=> [Dihydrolipoyllysine-residue acetyltransferase] S-acetyldihydrolipoyllysine + Thiamin diphosphate (R03270, EC 1.2.4.1). Catalysed by pyruvate dehydrogenase E1 component subunit alpha: GTCCBUS3UF5_12350, GTCCBUS3UF5_36190; pyruvate dehydrogenase E1 component subunit beta: GTCCBUS3UF5_12360, GTCCBUS3UF5_36180.
(3) [Dihydrolipoyllysine-residue acetyltransferase] S-acetyldihydrolipoyllysine <=> Acetyl-CoA + Enzyme N6-(dihydrolipoyl)lysine. Acetyl-CoA + Enzyme N6-(dihydrolipoyl)lysine <=> CoA + [Dihydrolipoyllysine-residue acetyltransferase] S-acetyldihydrolipoyllysine (R02569, EC 2.3.1.12). Catalysed by pyruvate dehydrogenase E2 component (dihydrolipoyllysine-residue acetyltransferase): GTCCBUS3UF5_36200, GTCCBUS3UF5_7940, GTCCBUS3UF5_12370.
  Alternative to steps 1-3: Pyruvate => Acetyl-CoA. Pyruvate + CoA + NAD+ <=> Acetyl-CoA + CO2 + NADH + H+ (R00209, EC 1.2.1.104). Catalysed by pyruvate dehydrogenase E1 component subunit alpha: GTCCBUS3UF5_12350, GTCCBUS3UF5_36190; pyruvate dehydrogenase E1 component subunit beta: GTCCBUS3UF5_12360, GTCCBUS3UF5_36180; dihydrolipoyl dehydrogenase: GTCCBUS3UF5_12380, GTCCBUS3UF5_26700; pyruvate dehydrogenase E2 component (dihydrolipoyllysine-residue acetyltransferase): GTCCBUS3UF5_36200, GTCCBUS3UF5_7940, GTCCBUS3UF5_12370. Alternatively: 2 Reduced ferredoxin + Acetyl-CoA + CO2 + 2 H+ <=> 2 Oxidized ferredoxin + Pyruvate + CoA (R01196, EC 1.2.7.11). Catalysed by 2-oxoglutarate/2-oxoacid ferredoxin oxidoreductase subunit alpha: GTCCBUS3UF5_14970; 2-oxoglutarate/2-oxoacid ferredoxin oxidoreductase subunit beta: GTCCBUS3UF5_14980.
(4) Enzyme N6-(dihydrolipoyl)lysine <=> Enzyme N6-(lipoyl)lysine. Enzyme N6-(dihydrolipoyl)lysine + NAD+ <=> Enzyme N6-(lipoyl)lysine + NADH + H+ (R07618, EC 1.8.1.4). Catalysed by dihydrolipoyl dehydrogenase: GTCCBUS3UF5_12380, GTCCBUS3UF5_26700.

Further reactions:
  alpha-D-Glucose <=> beta-D-Glucose (R01602, EC 5.1.3.3). Catalysed by aldose 1-epimerase: GTCCBUS3UF5_21880.
  beta-D-Glucose => beta-D-Glucose 6-phosphate. ATP + beta-D-Glucose <=> ADP + beta-D-Glucose 6-phosphate (R01600, EC 2.7.1.2). Catalysed by glucokinase: GTCCBUS3UF5_27560.
  alpha-D-Glucose 6-phosphate <=> beta-D-Glucose 6-phosphate (R02739, EC 5.3.1.9). Catalysed by glucose-6-phosphate isomerase: GTCCBUS3UF5_32730.
  alpha-D-Glucose 6-phosphate <=> beta-D-Fructose 6-phosphate (R02740, EC 5.3.1.9). Catalysed by glucose-6-phosphate isomerase: GTCCBUS3UF5_32730.
  Acetate => Acetyl-CoA. ATP + Acetate + CoA <=> AMP + Diphosphate + Acetyl-CoA (R00235, EC 6.2.1.1). Catalysed by acetyl-CoA synthetase: GTCCBUS3UF5_31040, GTCCBUS3UF5_31400, GTCCBUS3UF5_31570.
  Acetaldehyde <=> Acetate. Acetaldehyde + NAD+ + H2O <=> Acetate + NADH + H+ (R00710, EC 1.2.1.3). Catalysed by aldehyde dehydrogenase (NAD+): GTCCBUS3UF5_2070, GTCCBUS3UF5_23110.
  Acetaldehyde <=> Acetate. Acetaldehyde + NADP+ + H2O <=> Acetate + NADPH + H+ (R00711, EC 1.2.1.-). Catalysed by aldehyde dehydrogenase: GTCCBUS3UF5_8130, GTCCBUS3UF5_35830.
  (S)-Lactate <=> Pyruvate. (S)-Lactate + NAD+ <=> Pyruvate + NADH + H+ (R00703, EC 1.1.1.27). Catalysed by L-lactate dehydrogenase: GTCCBUS3UF5_5950.
  Ethanol <=> Acetaldehyde. Ethanol + NAD+ <=> Acetaldehyde + NADH + H+ (R00754, EC 1.1.1.1). Catalysed by S-(hydroxymethyl)glutathione dehydrogenase / alcohol dehydrogenase: GTCCBUS3UF5_11120, GTCCBUS3UF5_31190; alcohol dehydrogenase, propanol-preferring: GTCCBUS3UF5_8140.
  D-Glucose 1-phosphate <=> alpha-D-Glucose 6-phosphate (R00959, EC 5.4.2.2). Catalysed by phosphoglucomutase: GTCCBUS3UF5_6280; phosphomannomutase / phosphoglucomutase: GTCCBUS3UF5_4640.
  D-Glucose => alpha-D-Glucose 6-phosphate. Protein N(pi)-phospho-L-histidine + D-Glucose <=> Protein histidine + alpha-D-Glucose 6-phosphate (R02738, EC 2.7.1.199). Catalysed by sugar PTS system EIIA component: GTCCBUS3UF5_38570; glucose PTS system EIICBA or EIICB component: GTCCBUS3UF5_11760.
  Salicin => Salicin 6-phosphate. Protein N(pi)-phospho-L-histidine + Salicin <=> Protein histidine + Salicin 6-phosphate (R04394, EC 2.7.1.-). Catalysed by sugar PTS system EIIA component: GTCCBUS3UF5_38570.
  Salicin 6-phosphate => beta-D-Glucose 6-phosphate. Salicin 6-phosphate + H2O <=> Salicyl alcohol + beta-D-Glucose 6-phosphate (R05134, EC 3.2.1.86). Catalysed by 6-phospho-beta-glucosidase: GTCCBUS3UF5_36130; 6-phospho-beta-glucosidase: GTCCBUS3UF5_10500, GTCCBUS3UF5_36150, GTCCBUS3UF5_21670, GTCCBUS3UF5_26350.
  Arbutin => Arbutin 6-phosphate. Protein N(pi)-phospho-L-histidine + Arbutin <=> Protein histidine + Arbutin 6-phosphate (R05132, EC 2.7.1.-). Catalysed by sugar PTS system EIIA component: GTCCBUS3UF5_38570.
  Arbutin 6-phosphate => beta-D-Glucose 6-phosphate. Arbutin 6-phosphate + H2O <=> Hydroquinone + beta-D-Glucose 6-phosphate (R05133, EC 3.2.1.86). Catalysed by 6-phospho-beta-glucosidase: GTCCBUS3UF5_36130; 6-phospho-beta-glucosidase: GTCCBUS3UF5_10500, GTCCBUS3UF5_36150, GTCCBUS3UF5_21670, GTCCBUS3UF5_26350.

Compounds on the reference map, across all species:
Pyruvate; Acetyl-CoA; D-Glucose; Acetate; Oxaloacetate; Thiamin diphosphate; Phosphoenolpyruvate; Acetaldehyde; D-Fructose 6-phosphate; D-Glucose 1-phosphate; Glycerone phosphate; D-Glyceraldehyde 3-phosphate; (S)-Lactate; 3-Phospho-D-glycerate; beta-D-Glucose; 3-Phospho-D-glyceroyl phosphate; alpha-D-Glucose; D-Fructose 1,6-bisphosphate; Ethanol; 2-Phospho-D-glycerate; alpha-D-Glucose 6-phosphate; 2,3-Bisphospho-D-glycerate; beta-D-Glucose 6-phosphate; Salicin; 2-(alpha-Hydroxyethyl)thiamine diphosphate; Arbutin; Arbutin 6-phosphate; Salicin 6-phosphate; Enzyme N6-(lipoyl)lysine; Enzyme N6-(dihydrolipoyl)lysine; [Dihydrolipoyllysine-residue acetyltransferase] S-acetyldihydrolipoyllysine

Modules complete in this genome:
  Glycolysis, core module involving three-carbon compounds (M00002)
  Gluconeogenesis, oxaloacetate => fructose-6P (M00003)
  Glycolysis (Embden-Meyerhof pathway), glucose => pyruvate (M00001)
  Pyruvate oxidation, pyruvate => acetyl-CoA (M00307)

Related pathways:
  Citrate cycle (TCA cycle); Pentose phosphate pathway; Starch and sucrose metabolism; Pyruvate metabolism; Propanoate metabolism; Carbon fixation by Calvin cycle
